Pathway: Microbial metabolism in diverse environments - Paracoccus contaminans (part 2 of 2)
KEGG pathway pcon01120
Organism: Paracoccus contaminans (Prokaryotes > Bacteria > Alphaproteobacteria > Paracoccus)
Derived from the reference map by orthology, which does not show that the pathway is active here.

Further reactions:
  (Z)-But-2-ene-1,2,3-tricarboxylate <=> (2S,3R)-3-Hydroxybutane-1,2,3-tricarboxylate. (2S,3R)-3-Hydroxybutane-1,2,3-tricarboxylate <=> (Z)-But-2-ene-1,2,3-tricarboxylate + H2O (R04425, EC 4.2.1.99). Catalysed by aconitate hydratase A / 2-methylisocitrate dehydratase: B0A89_10470.
  Acetaldehyde <=> Acetate. Acetaldehyde + NAD+ + H2O <=> Acetate + NADH + H+ (R00710, EC 1.2.1.3). Catalysed by aldehyde dehydrogenase (NAD+): B0A89_04770, B0A89_07585, B0A89_14290; alcohol / (R,R)-butanediol / aldehyde dehydrogenase: B0A89_12810.
  Acetaldehyde <=> Acetate. Acetaldehyde + NADP+ + H2O <=> Acetate + NADPH + H+ (R00711, EC 1.2.1.-). Catalysed by aldehyde dehydrogenase: B0A89_07900.
  Glycolate <=> Glyoxylate. Glycolate + NADP+ <=> Glyoxylate + NADPH + H+ (R00465, EC 1.1.1.79). Catalysed by glyoxylate/hydroxypyruvate reductase: B0A89_00910.
  Glycolate <=> Glyoxylate. Glycolate + Oxygen <=> Glyoxylate + Hydrogen peroxide (R00475, EC 1.1.3.15). Catalysed by glycolate dehydrogenase FAD-linked subunit: B0A89_11240; glycolate dehydrogenase FAD-binding subunit: B0A89_11245; glycolate dehydrogenase iron-sulfur subunit: B0A89_11250.
  Glycolate <=> Glyoxylate. Glycolate + Acceptor <=> Glyoxylate + Reduced acceptor (R00476, EC 1.1.99.14). Catalysed by glycolate dehydrogenase FAD-linked subunit: B0A89_11240; glycolate dehydrogenase FAD-binding subunit: B0A89_11245; glycolate dehydrogenase iron-sulfur subunit: B0A89_11250.
  Glycolate <=> Glyoxylate. Glycolate + NAD+ <=> Glyoxylate + NADH + H+ (R00717, EC 1.1.1.26). Catalysed by glyoxylate reductase: B0A89_08365.
  Fumarate + Acetoacetate <=> 4-Fumarylacetoacetate. Acetoacetate + Fumarate <=> 4-Fumarylacetoacetate + H2O (R01364, EC 3.7.1.2). Catalysed by fumarylacetoacetase: B0A89_03450.
  (S)-Malate <=> Glyoxylate. (S)-Malate + CoA <=> Acetyl-CoA + H2O + Glyoxylate (R00472, EC 2.3.3.9). Catalysed by malate synthase: B0A89_08070.
  Pyruvate <=> Phosphoenolpyruvate. ATP + Pyruvate <=> ADP + Phosphoenolpyruvate (R00200, EC 2.7.1.40). Catalysed by pyruvate kinase: B0A89_07805.
  Pyruvate <=> Acetyl-CoA. Pyruvate + CoA + NAD+ <=> Acetyl-CoA + CO2 + NADH + H+ (R00209, EC 1.2.1.104). Catalysed by pyruvate dehydrogenase E1 component subunit alpha: B0A89_07020; pyruvate dehydrogenase E1 component subunit beta: B0A89_07015; dihydrolipoyl dehydrogenase: B0A89_00625, B0A89_08670; pyruvate dehydrogenase E2 component (dihydrolipoyllysine-residue acetyltransferase): B0A89_07005.
  Pyruvate + Succinate semialdehyde <=> 2,4-Dihydroxyhept-2-enedioate. Succinate semialdehyde + Pyruvate <=> 2,4-Dihydroxyhept-2-enedioate (R01647, EC 4.1.2.52). Catalysed by 4-hydroxy-2-oxoheptanedioate aldolase: B0A89_06940.
  Succinate semialdehyde <=> Succinate. Succinate semialdehyde + NAD+ + H2O <=> Succinate + NADH + H+ (R00713, EC 1.2.1.16). Catalysed by succinate-semialdehyde dehydrogenase / glutarate-semialdehyde dehydrogenase: gabD.
  Succinate semialdehyde <=> Succinate. Succinate semialdehyde + NADP+ + H2O <=> Succinate + NADPH + H+ (R00714, EC 1.2.1.16, 1.2.1.79). Catalysed by succinate-semialdehyde dehydrogenase / glutarate-semialdehyde dehydrogenase: gabD.
  (S)-3-Hydroxybutanoyl-CoA <=> Acetoacetyl-CoA. (S)-3-Hydroxybutanoyl-CoA + NADP+ <=> Acetoacetyl-CoA + NADPH + H+ (R01976, EC 1.1.1.157). Catalysed by 3-hydroxybutyryl-CoA dehydrogenase: B0A89_07430.
  4-Methylcatechol <=> 3-Methyl-cis,cis-hexadienedioate. 4-Methylcatechol + Oxygen <=> 3-Methyl-cis,cis-hexadienedioate (R05299, EC 1.13.11.1). Catalysed by catechol 1,2-dioxygenase: B0A89_14320.
  3-Methyl-cis,cis-hexadienedioate <=> 3-Methylmuconolactone (R09229, EC 5.5.1.1). Catalysed by muconate cycloisomerase: B0A89_14310.
  L-Glutamate <=> L-Glutamine. 2 L-Glutamate + NADP+ <=> L-Glutamine + 2-Oxoglutarate + NADPH + H+ (R00114, EC 1.4.1.13). Catalysed by glutamate synthase (NADPH) large chain: B0A89_07670; glutamate synthase (NADPH) small chain: B0A89_07655.
  L-Glutamate <=> 2-Oxoglutarate. L-Glutamate + NAD+ + H2O <=> 2-Oxoglutarate + Ammonia + NADH + H+ (R00243, EC 1.4.1.3). Catalysed by glutamate dehydrogenase (NAD(P)+): B0A89_11485.
  2-Oxoglutarate <=> Succinyl-CoA. 2-Oxoglutarate + CoA + NAD+ <=> Succinyl-CoA + CO2 + NADH + H+ (R08549, EC 1.2.1.105). Catalysed by 2-oxoglutarate dehydrogenase E1 component: B0A89_08690; dihydrolipoyl dehydrogenase: B0A89_00625, B0A89_08670; 2-oxoglutarate dehydrogenase E2 component (dihydrolipoamide succinyltransferase): B0A89_08685.
  4-Aminobutanoate <=> Succinate semialdehyde. 4-Aminobutanoate + 2-Oxoglutarate <=> Succinate semialdehyde + L-Glutamate (R01648, EC 2.6.1.19). Catalysed by 4-aminobutyrate aminotransferase: B0A89_04975.
  4-Aminobutanoate <=> Succinate semialdehyde. 4-Aminobutanoate + Pyruvate <=> Succinate semialdehyde + L-Alanine (R10178, EC 2.6.1.96). Catalysed by 4-aminobutyrate---pyruvate transaminase: B0A89_12060.
  L-Glutamate <=> L-Glutamyl-tRNA(Glu). tRNA(Glu) + L-Glutamate + ATP <=> L-Glutamyl-tRNA(Glu) + Diphosphate + AMP (R05578, EC 6.1.1.17). Catalysed by glutamyl-tRNA synthetase: B0A89_03340, B0A89_12240.
  5-Aminolevulinate <=> Porphobilinogen. 2 5-Aminolevulinate <=> Porphobilinogen + 2 H2O (R00036, EC 4.2.1.24). Catalysed by porphobilinogen synthase: B0A89_13805.
  Porphobilinogen <=> Hydroxymethylbilane. 4 Porphobilinogen + H2O <=> Hydroxymethylbilane + 4 Ammonia (R00084, EC 2.5.1.61). Catalysed by hydroxymethylbilane synthase: B0A89_01175.
  Hydroxymethylbilane <=> Uroporphyrinogen III. Hydroxymethylbilane <=> Uroporphyrinogen III + H2O (R03165, EC 4.2.1.75). Catalysed by uroporphyrinogen-III synthase: B0A89_03180.
  Uroporphyrinogen III <=> Precorrin 2. 2 S-Adenosyl-L-methionine + Uroporphyrinogen III <=> 2 S-Adenosyl-L-homocysteine + Precorrin 2 (R03194, EC 2.1.1.107). Catalysed by uroporphyrin-III C-methyltransferase: B0A89_10200.
  3-Phospho-D-glycerate <=> 3-Phosphonooxypyruvate. 3-Phospho-D-glycerate + NAD+ <=> 3-Phosphonooxypyruvate + NADH + H+ (R01513, EC 1.1.1.95). Catalysed by D-3-phosphoglycerate dehydrogenase / 2-oxoglutarate reductase: B0A89_08200.
  D-Ribose 5-phosphate <=> 5-Phospho-alpha-D-ribose 1-diphosphate. ATP + D-Ribose 5-phosphate <=> AMP + 5-Phospho-alpha-D-ribose 1-diphosphate (R01049, EC 2.7.6.1). Catalysed by ribose-phosphate pyrophosphokinase: B0A89_13925.
  D-Lysine <=> 6-Amino-2-oxohexanoate. D-Lysine + 2-Oxo acid <=> 6-Amino-2-oxohexanoate + D-Amino acid (R02851, EC 2.6.1.21). Catalysed by D-alanine transaminase: B0A89_03925.
  L-Serine <=> O-Acetyl-L-serine. L-Serine + Acetyl-CoA <=> O-Acetyl-L-serine + CoA (R00586, EC 2.3.1.30). Catalysed by serine O-acetyltransferase: B0A89_09255.
  Hydrogen sulfide + O-Acetyl-L-serine <=> Acetate + L-Cysteine. O-Acetyl-L-serine + Hydrogen sulfide <=> L-Cysteine + Acetate (R00897, EC 2.5.1.47). Catalysed by cysteine synthase: B0A89_00320.
  L-Serine <=> 5,10-Methylenetetrahydromethanopterin. L-Serine + 5,6,7,8-Tetrahydromethanopterin <=> 5,10-Methylenetetrahydromethanopterin + Glycine + H2O (R09099, EC 2.1.2.1). Catalysed by glycine hydroxymethyltransferase: glyA.
  2-Phospho-D-glycerate <=> 3-Phospho-D-glycerate (R01518, EC 5.4.2.12). Catalysed by 2,3-bisphosphoglycerate-independent phosphoglycerate mutase: B0A89_08340.
  alpha-D-Glucose 6-phosphate <=> beta-D-Fructose 6-phosphate (R02740, EC 5.3.1.9). Catalysed by glucose-6-phosphate isomerase: B0A89_09790.
  Toluate <=> cis-1,2-Dihydroxy-4-methylcyclohexa-3,5-diene-1-carboxylate. Toluate + Oxygen + NADPH + H+ <=> cis-1,2-Dihydroxy-4-methylcyclohexa-3,5-diene-1-carboxylate + NADP+ (R05291, EC 1.14.12.-). Catalysed by benzoate/toluate 1,2-dioxygenase subunit alpha: B0A89_14325; benzoate/toluate 1,2-dioxygenase subunit beta: B0A89_14330; benzoate/toluate 1,2-dioxygenase reductase component: B0A89_14335.
  cis-1,2-Dihydroxy-4-methylcyclohexa-3,5-diene-1-carboxylate <=> 4-Methylcatechol. cis-1,2-Dihydroxy-4-methylcyclohexa-3,5-diene-1-carboxylate + NADP+ <=> 4-Methylcatechol + CO2 + NADPH + H+ (R05293, EC 1.3.1.67). Catalysed by dihydroxycyclohexadiene carboxylate dehydrogenase: benD.
  Homogentisate <=> 4-Maleylacetoacetate. Homogentisate + Oxygen <=> 4-Maleylacetoacetate (R02519, EC 1.13.11.5). Catalysed by homogentisate 1,2-dioxygenase: B0A89_03465.
  3-Fumarylpyruvate <=> Fumarate + Pyruvate. 3-Fumarylpyruvate + H2O <=> Fumarate + Pyruvate (R01085, EC 3.7.1.20). Catalysed by fumarylpyruvate hydrolase: B0A89_01760.
  3,4-Dihydroxybenzoate <=> 3-Carboxy-cis,cis-muconate. 3,4-Dihydroxybenzoate + Oxygen <=> 3-Carboxy-cis,cis-muconate (R01631, EC 1.13.11.3). Catalysed by protocatechuate 3,4-dioxygenase, alpha subunit: B0A89_06425; protocatechuate 3,4-dioxygenase, beta subunit: B0A89_06420.
  Formate <=> CO2. Formate + NAD+ <=> H+ + CO2 + NADH (R00519, EC 1.17.1.9). Catalysed by formate dehydrogenase major subunit: B0A89_06125, B0A89_06130, B0A89_09715; formate dehydrogenase iron-sulfur subunit: B0A89_06135, B0A89_09710; formate dehydrogenase subunit delta: B0A89_09725; formate dehydrogenase subunit gamma: B0A89_06140, B0A89_09705.
  4-Hydroxybenzoate <=> 3,4-Dihydroxybenzoate. 4-Hydroxybenzoate + Oxygen + NADPH + H+ <=> 3,4-Dihydroxybenzoate + NADP+ + H2O (R01298, EC 1.14.13.2). Catalysed by p-hydroxybenzoate 3-monooxygenase: B0A89_06405.
  Benzoate <=> (1R,6S)-1,6-Dihydroxycyclohexa-2,4-diene-1-carboxylate. Benzoate + NADPH + H+ + Oxygen <=> (1R,6S)-1,6-Dihydroxycyclohexa-2,4-diene-1-carboxylate + NADP+ (R05622, EC 1.14.12.10). Catalysed by benzoate/toluate 1,2-dioxygenase subunit alpha: B0A89_14325; benzoate/toluate 1,2-dioxygenase subunit beta: B0A89_14330; benzoate/toluate 1,2-dioxygenase reductase component: B0A89_14335.
  2,3-Dihydroxytoluene <=> 2-Hydroxy-6-keto-2,4-heptadienoate. 2,3-Dihydroxytoluene + Oxygen <=> 2-Hydroxy-6-keto-2,4-heptadienoate (R04089, EC 1.13.11.2). Catalysed by catechol 2,3-dioxygenase: B0A89_13105.
  Methylamine <=> Formaldehyde. Methylamine + H2O + 2 Amicyanin <=> Formaldehyde + Ammonia + 2 Reduced amicyanin + 2 H+ (R00606, EC 1.4.9.1). Catalysed by quinohemoprotein amine dehydrogenase: B0A89_14420.
  Formaldehyde <=> S-(Hydroxymethyl)glutathione. Glutathione + Formaldehyde <=> S-(Hydroxymethyl)glutathione (R06982, EC 4.4.1.22). Catalysed by S-(hydroxymethyl)glutathione synthase: B0A89_05655.
  S-(Hydroxymethyl)glutathione <=> S-Formylglutathione. S-(Hydroxymethyl)glutathione + NAD+ <=> S-Formylglutathione + NADH + H+ (R06983, EC 1.1.1.284). Catalysed by S-(hydroxymethyl)glutathione dehydrogenase / alcohol dehydrogenase: B0A89_05650.
  S-Formylglutathione <=> Formate. S-Formylglutathione + H2O <=> Formate + Glutathione (R00527, EC 3.1.2.12). Catalysed by S-formylglutathione hydrolase: B0A89_05635.
  L-Aspartate 4-semialdehyde <=> (2S,4S)-4-Hydroxy-2,3,4,5-tetrahydrodipicolinate. L-Aspartate 4-semialdehyde + Pyruvate <=> (2S,4S)-4-Hydroxy-2,3,4,5-tetrahydrodipicolinate + H2O (R10147, EC 4.3.3.7). Catalysed by 4-hydroxy-tetrahydrodipicolinate synthase: B0A89_03040.
  3-Hydroxypimeloyl-CoA <=> 3-Oxopimeloyl-CoA. 3-Hydroxypimeloyl-CoA + NAD+ <=> 3-Oxopimeloyl-CoA + NADH + H+ (R05305, EC 1.1.1.35). Catalysed by 3-hydroxyacyl-CoA dehydrogenase / enoyl-CoA hydratase / 3-hydroxybutyryl-CoA epimerase: B0A89_09645.
  Xanthine <=> Urate. Xanthine + NAD+ + H2O <=> Urate + NADH + H+ (R02103, EC 1.17.1.4). Catalysed by xanthine dehydrogenase YagR molybdenum-binding subunit: B0A89_13570; xanthine dehydrogenase YagS FAD-binding subunit: B0A89_13575; xanthine dehydrogenase small subunit: B0A89_11505; xanthine dehydrogenase large subunit: B0A89_11500; xanthine dehydrogenase YagT iron-sulfur-binding subunit: B0A89_13580.
  5-Hydroxyisourate <=> 5-Hydroxy-2-oxo-4-ureido-2,5-dihydro-1H-imidazole-5-carboxylate. 5-Hydroxyisourate + H2O <=> 5-Hydroxy-2-oxo-4-ureido-2,5-dihydro-1H-imidazole-5-carboxylate (R06601, EC 3.5.2.17). Catalysed by 5-hydroxyisourate hydrolase: B0A89_11520.
  (S)-Allantoin <=> Allantoate. (S)-Allantoin + H2O <=> Allantoate (R02425, EC 3.5.2.5). Catalysed by allantoinase: B0A89_06800.
  Ammonia <=> L-Glutamine. ATP + L-Glutamate + Ammonia <=> ADP + Orthophosphate + L-Glutamine (R00253, EC 6.3.1.2). Catalysed by glutamine synthetase: B0A89_00580, B0A89_02095, B0A89_10660.
  (S)-Ureidoglycine <=> (S)-Ureidoglycolate. (S)-Ureidoglycine + H2O <=> (S)-Ureidoglycolate + Ammonia (R05554, EC 3.5.3.26). Catalysed by (S)-ureidoglycine aminohydrolase: B0A89_06805.
  3'-Phosphoadenylyl sulfate <=> Adenylyl sulfate. 3'-Phosphoadenylyl sulfate + H2O <=> Adenylyl sulfate + Orthophosphate (R00508, EC 3.1.3.7). Catalysed by 3'(2'), 5'-bisphosphate nucleotidase: B0A89_09340.
  Sulfite <=> Sulfate. Sulfite + H2O + 2 Ferricytochrome c <=> Sulfate + 2 Ferrocytochrome c + 2 H+ (R00528, EC 1.8.2.1). Catalysed by sulfite dehydrogenase (cytochrome) subunit B: B0A89_03750; sulfite dehydrogenase (cytochrome) subunit A: B0A89_03755.
  O-Succinyl-L-homoserine + Hydrogen sulfide <=> L-Homocysteine + Succinate (R01288, EC 2.5.1.-). Catalysed by O-succinylhomoserine sulfhydrylase: B0A89_10510.
  Thiosulfate <=> Sulfite. Thiosulfate + Cyanide ion <=> Sulfite + Thiocyanate (R01931, EC 2.8.1.1). Catalysed by thiosulfate/3-mercaptopyruvate sulfurtransferase: B0A89_03065, B0A89_10455.
  D-Glucose 1-phosphate <=> UDP-glucose. UTP + D-Glucose 1-phosphate <=> Diphosphate + UDP-glucose (R00289, EC 2.7.7.9). Catalysed by UTP--glucose-1-phosphate uridylyltransferase: B0A89_09350.
  UDP-glucose <=> UDP-glucuronate. UDP-glucose + H2O + 2 NAD+ <=> UDP-glucuronate + 2 NADH + 2 H+ (R00286, EC 1.1.1.22). Catalysed by UDPglucose 6-dehydrogenase: B0A89_07955.
  O-Phospho-L-serine <=> L-Serine. O-Phospho-L-serine + H2O <=> L-Serine + Orthophosphate (R00582, EC 3.1.3.3). Catalysed by phosphoserine phosphatase: B0A89_09305.
  Ethanol <=> Acetaldehyde. Ethanol + NAD+ <=> Acetaldehyde + NADH + H+ (R00754, EC 1.1.1.1). Catalysed by S-(hydroxymethyl)glutathione dehydrogenase / alcohol dehydrogenase: B0A89_05650; alcohol / (R,R)-butanediol / aldehyde dehydrogenase: B0A89_12810.
  D-Fructose 1-phosphate <=> Glycerone phosphate. D-Fructose 1-phosphate <=> Glycerone phosphate + D-Glyceraldehyde (R02568, EC 4.1.2.13). Catalysed by fructose-bisphosphate aldolase, class I: B0A89_00730.
  alpha-D-Glucose <=> beta-D-Glucose (R01602, EC 5.1.3.3). Catalysed by aldose 1-epimerase: B0A89_06260.
  2,4,6/3,5-Pentahydroxycyclohexanone <=> 3D-3,5/4-Trihydroxycyclohexane-1,2-dione. 2,4,6/3,5-Pentahydroxycyclohexanone <=> 3D-3,5/4-Trihydroxycyclohexane-1,2-dione + H2O (R02782, EC 4.2.1.44). Catalysed by inosose dehydratase: B0A89_01025.
  3D-3,5/4-Trihydroxycyclohexane-1,2-dione <=> 5-Deoxy-D-glucuronate. 3D-3,5/4-Trihydroxycyclohexane-1,2-dione + H2O <=> 5-Deoxy-D-glucuronate (R08603, EC 3.7.1.22). Catalysed by 3D-(3,5/4)-trihydroxycyclohexane-1,2-dione acylhydrolase (decyclizing): B0A89_01020.
  5-Deoxy-D-glucuronate <=> 2-Deoxy-5-keto-D-gluconic acid (R08503, EC 5.3.1.30). Catalysed by 5-deoxy-glucuronate isomerase: B0A89_01035.
  Pyridoxamine <=> Pyridoxal. Pyridoxamine + H2O + Oxygen <=> Pyridoxal + Ammonia + Hydrogen peroxide (R01710, EC 1.4.3.5). Catalysed by pyridoxamine 5'-phosphate oxidase: B0A89_01085.
  Pyridoxine <=> Pyridoxal. Pyridoxine + Oxygen <=> Pyridoxal + Hydrogen peroxide (R01711, EC 1.4.3.5). Catalysed by pyridoxamine 5'-phosphate oxidase: B0A89_01085.
  O-Phospho-L-homoserine <=> L-Threonine. O-Phospho-L-homoserine + H2O <=> L-Threonine + Orthophosphate (R01466, EC 4.2.3.1). Catalysed by threonine synthase: B0A89_09085.
  L-Threonine <=> Glycine. L-Threonine <=> Glycine + Acetaldehyde (R00751, EC 4.1.2.48). Catalysed by threonine aldolase: B0A89_13380.
  L-Homoserine <=> L-Aspartate 4-semialdehyde. L-Homoserine + NAD+ <=> L-Aspartate 4-semialdehyde + NADH + H+ (R01773, EC 1.1.1.3). Catalysed by homoserine dehydrogenase: B0A89_13710.
  L-Homoserine <=> L-Aspartate 4-semialdehyde. L-Homoserine + NADP+ <=> L-Aspartate 4-semialdehyde + NADPH + H+ (R01775, EC 1.1.1.3). Catalysed by homoserine dehydrogenase: B0A89_13710.
  L-Homoserine <=> O-Succinyl-L-homoserine. Succinyl-CoA + L-Homoserine <=> CoA + O-Succinyl-L-homoserine (R01777, EC 2.3.1.46). Catalysed by homoserine O-succinyltransferase/O-acetyltransferase: B0A89_11785.
  2-Dehydro-3-deoxy-L-rhamnonate <=> 2,4-Diketo-3-deoxy-L-fuconate. 2-Dehydro-3-deoxy-L-rhamnonate + NAD+ <=> 2,4-Diketo-3-deoxy-L-fuconate + NADH + H+ (R11339, EC 1.1.1.401). Catalysed by 2-dehydro-3-deoxy-L-rhamnonate dehydrogenase (NAD+): B0A89_00190.
  2,4-Diketo-3-deoxy-L-fuconate <=> (S)-Lactate. 2,4-Diketo-3-deoxy-L-fuconate + H2O <=> (S)-Lactate + Pyruvate (R10691, EC 3.7.1.26). Catalysed by 2,4-didehydro-3-deoxy-L-rhamnonate hydrolase: B0A89_08945.
  D-Mannonate <=> D-Fructuronate. D-Mannonate + NAD+ <=> D-Fructuronate + NADH + H+ (R02454, EC 1.1.1.57). Catalysed by fructuronate reductase: B0A89_14105.
  N-Succinyl-LL-2,6-diaminoheptanedioate <=> LL-2,6-Diaminoheptanedioate. N-Succinyl-LL-2,6-diaminoheptanedioate + H2O <=> Succinate + LL-2,6-Diaminoheptanedioate (R02734, EC 3.5.1.18). Catalysed by succinyl-diaminopimelate desuccinylase: B0A89_07030, B0A89_08770.
  LL-2,6-Diaminoheptanedioate <=> meso-2,6-Diaminoheptanedioate (R02735, EC 5.1.1.7). Catalysed by diaminopimelate epimerase: B0A89_06485.
  meso-2,6-Diaminoheptanedioate <=> L-Lysine. meso-2,6-Diaminoheptanedioate <=> L-Lysine + CO2 (R00451, EC 4.1.1.20). Catalysed by diaminopimelate decarboxylase: B0A89_03300.
  2-Carboxy-2,5-dihydro-5-oxofuran-2-acetate <=> 3-Carboxy-cis,cis-muconate (R03307, EC 5.5.1.2). Catalysed by 3-carboxy-cis,cis-muconate cycloisomerase: B0A89_06435.
  2-Carboxy-2,5-dihydro-5-oxofuran-2-acetate <=> 2-Oxo-2,3-dihydrofuran-5-acetate. 2-Carboxy-2,5-dihydro-5-oxofuran-2-acetate <=> 2-Oxo-2,3-dihydrofuran-5-acetate + CO2 (R03470, EC 4.1.1.44). Catalysed by 4-carboxymuconolactone decarboxylase: B0A89_01350, B0A89_06415.
  3-Hydroxy-3-(4-methylpent-3-en-1-yl)glutaryl-CoA <=> 7-Methyl-3-oxo-6-octenoyl-CoA. 3-Hydroxy-3-(4-methylpent-3-en-1-yl)glutaryl-CoA <=> 7-Methyl-3-oxo-6-octenoyl-CoA + Acetate (R08090, EC 4.1.3.4). Catalysed by hydroxymethylglutaryl-CoA lyase: B0A89_11220.
  (2E)-5-Methylhexa-2,4-dienoyl-CoA <=> 3-Hydroxy-5-methylhex-4-enoyl-CoA. (2E)-5-Methylhexa-2,4-dienoyl-CoA + H2O <=> 3-Hydroxy-5-methylhex-4-enoyl-CoA (R08093, EC 4.2.1.17). Catalysed by 3-hydroxyacyl-CoA dehydrogenase / enoyl-CoA hydratase / 3-hydroxybutyryl-CoA epimerase: B0A89_09645.
  3-Hydroxy-5-methylhex-4-enoyl-CoA <=> 5-Methyl-3-oxo-4-hexenoyl-CoA. 3-Hydroxy-5-methylhex-4-enoyl-CoA + NAD+ <=> 5-Methyl-3-oxo-4-hexenoyl-CoA + NADH + H+ (R08094, EC 1.1.1.35). Catalysed by 3-hydroxyacyl-CoA dehydrogenase / enoyl-CoA hydratase / 3-hydroxybutyryl-CoA epimerase: B0A89_09645.
  O-Phospho-L-serine <=> 3-Phosphonooxypyruvate. O-Phospho-L-serine + 2-Oxoglutarate <=> 3-Phosphonooxypyruvate + L-Glutamate (R04173, EC 2.6.1.52). Catalysed by phosphoserine aminotransferase: B0A89_08205.
  2,3,4,5-Tetrahydrodipicolinate <=> (2S,4S)-4-Hydroxy-2,3,4,5-tetrahydrodipicolinate. 2,3,4,5-Tetrahydrodipicolinate + NAD+ + H2O <=> (2S,4S)-4-Hydroxy-2,3,4,5-tetrahydrodipicolinate + NADH + H+ (R04198, EC 1.17.1.8). Catalysed by 4-hydroxy-tetrahydrodipicolinate reductase: B0A89_04600.
  2,3,4,5-Tetrahydrodipicolinate <=> (2S,4S)-4-Hydroxy-2,3,4,5-tetrahydrodipicolinate. 2,3,4,5-Tetrahydrodipicolinate + NADP+ + H2O <=> (2S,4S)-4-Hydroxy-2,3,4,5-tetrahydrodipicolinate + NADPH + H+ (R04199, EC 1.17.1.8). Catalysed by 4-hydroxy-tetrahydrodipicolinate reductase: B0A89_04600.
  3-Chloro-cis,cis-muconate <=> Protoanemonin. 3-Chloro-cis,cis-muconate <=> Protoanemonin + Hydrochloric acid + CO2 (R05390, EC 5.5.1.1). Catalysed by muconate cycloisomerase: B0A89_14310.
  2,3,4,5-Tetrahydrodipicolinate <=> N-Succinyl-2-L-amino-6-oxoheptanedioate. Succinyl-CoA + 2,3,4,5-Tetrahydrodipicolinate + H2O <=> CoA + N-Succinyl-2-L-amino-6-oxoheptanedioate (R04365, EC 2.3.1.117). Catalysed by 2,3,4,5-tetrahydropyridine-2,6-dicarboxylate N-succinyltransferase: B0A89_07235.
  N-Succinyl-LL-2,6-diaminoheptanedioate <=> N-Succinyl-2-L-amino-6-oxoheptanedioate. N-Succinyl-LL-2,6-diaminoheptanedioate + 2-Oxoglutarate <=> N-Succinyl-2-L-amino-6-oxoheptanedioate + L-Glutamate (R04475, EC 2.6.1.17). Catalysed by acetylornithine/N-succinyldiaminopimelate aminotransferase: B0A89_06910.
  3-Sulfocatechol <=> 2-Hydroxymuconate. 3-Sulfocatechol + Oxygen + H2O <=> 2-Hydroxymuconate + Sulfite (R07795, EC 1.13.11.2). Catalysed by catechol 2,3-dioxygenase: B0A89_13105.
  Chloroacetaldehyde <=> Chloroacetic acid. Chloroacetaldehyde + NAD+ + H2O <=> Chloroacetic acid + NADH + H+ (R05286, EC 1.2.1.3). Catalysed by aldehyde dehydrogenase (NAD+): B0A89_04770, B0A89_07585, B0A89_14290.
  4-Methylmuconolactone <=> 3-Methyl-cis,cis-hexadienedioate (R05300, EC 5.5.1.1). Catalysed by muconate cycloisomerase: B0A89_14310.
  trans-3-Chloro-2-propene-1-ol <=> trans-3-Chloroallyl aldehyde. trans-3-Chloro-2-propene-1-ol + NAD+ <=> trans-3-Chloroallyl aldehyde + NADH + H+ (R05233, EC 1.1.1.1). Catalysed by S-(hydroxymethyl)glutathione dehydrogenase / alcohol dehydrogenase: B0A89_05650.
  trans-3-Chloroallyl aldehyde <=> trans-3-Chloroacrylic acid. trans-3-Chloroallyl aldehyde + H2O <=> trans-3-Chloroacrylic acid + 2 H+ (R05237, EC 1.2.1.3). Catalysed by aldehyde dehydrogenase (NAD+): B0A89_04770, B0A89_07585, B0A89_14290.
  cis-3-Chloro-2-propene-1-ol <=> cis-3-Chloroallyl aldehyde. cis-3-Chloro-2-propene-1-ol + NAD+ <=> cis-3-Chloroallyl aldehyde + NADH + H+ (R05234, EC 1.1.1.1). Catalysed by S-(hydroxymethyl)glutathione dehydrogenase / alcohol dehydrogenase: B0A89_05650.
  cis-3-Chloroallyl aldehyde <=> cis-3-Chloroacrylic acid. cis-3-Chloroallyl aldehyde + H2O <=> cis-3-Chloroacrylic acid + 2 H+ (R05238, EC 1.2.1.3). Catalysed by aldehyde dehydrogenase (NAD+): B0A89_04770, B0A89_07585, B0A89_14290.
  3-Vinylcatechol <=> 2-Hydroxy-6-oxoocta-2,4,7-trienoate. 3-Vinylcatechol + Oxygen <=> 2-Hydroxy-6-oxoocta-2,4,7-trienoate (R05404, EC 1.13.11.2). Catalysed by catechol 2,3-dioxygenase: B0A89_13105.
  Phenylpropanoate <=> cis-3-(Carboxy-ethyl)-3,5-cyclo-hexadiene-1,2-diol. Phenylpropanoate + Oxygen + NADH + H+ <=> cis-3-(Carboxy-ethyl)-3,5-cyclo-hexadiene-1,2-diol + NAD+ (R06782, EC 1.14.12.19). Catalysed by 3-phenylpropionate/trans-cinnamate dioxygenase ferredoxin reductase component: B0A89_04345.
  4-Chlorocatechol <=> 3-Chloro-cis,cis-muconate. 4-Chlorocatechol + Oxygen <=> 3-Chloro-cis,cis-muconate (R04258, EC 1.13.11.1). Catalysed by catechol 1,2-dioxygenase: B0A89_14320.
  4-Chlorocatechol <=> 5-Chloro-2-hydroxymuconic semialdehyde. 4-Chlorocatechol + Oxygen <=> 5-Chloro-2-hydroxymuconic semialdehyde (R05406, EC 1.13.11.2). Catalysed by catechol 2,3-dioxygenase: B0A89_13105.
  D-Mannonate <=> 2-Dehydro-3-deoxy-D-gluconate. D-Mannonate <=> 2-Dehydro-3-deoxy-D-gluconate + H2O (R05606, EC 4.2.1.8). Catalysed by mannonate dehydratase: B0A89_14110.
  1-Hydroxymethylnaphthalene <=> 1-Naphthaldehyde. 1-Hydroxymethylnaphthalene + NAD+ <=> 1-Naphthaldehyde + NADH + H+ (R06917, EC 1.1.1.1). Catalysed by S-(hydroxymethyl)glutathione dehydrogenase / alcohol dehydrogenase: B0A89_05650.
  (2-Naphthyl)methanol <=> 2-Naphthaldehyde. (2-Naphthyl)methanol + NAD+ <=> 2-Naphthaldehyde + NADH + H+ (R06927, EC 1.1.1.1). Catalysed by S-(hydroxymethyl)glutathione dehydrogenase / alcohol dehydrogenase: B0A89_05650.
  2-Fluorobenzoate <=> 2-Fluorocyclohexadiene-cis,cis-1,2-diol-1-carboxylate. 2-Fluorobenzoate + NADH + H+ + Oxygen <=> 2-Fluorocyclohexadiene-cis,cis-1,2-diol-1-carboxylate + NAD+ (R08100, EC 1.14.12.10). Catalysed by benzoate/toluate 1,2-dioxygenase subunit alpha: B0A89_14325; benzoate/toluate 1,2-dioxygenase subunit beta: B0A89_14330; benzoate/toluate 1,2-dioxygenase reductase component: B0A89_14335.
  2-Fluorobenzoate <=> 6-Fluorocyclohexadiene-cis,cis-1,2-diol-1-carboxylate. 2-Fluorobenzoate + NADH + H+ + Oxygen <=> 6-Fluorocyclohexadiene-cis,cis-1,2-diol-1-carboxylate + NAD+ (R08101, EC 1.14.12.10). Catalysed by benzoate/toluate 1,2-dioxygenase subunit alpha: B0A89_14325; benzoate/toluate 1,2-dioxygenase subunit beta: B0A89_14330; benzoate/toluate 1,2-dioxygenase reductase component: B0A89_14335.
  3-Fluorocatechol <=> 2-Fluoro-cis,cis-muconate. 3-Fluorocatechol + Oxygen <=> 2-Fluoro-cis,cis-muconate (R08114, EC 1.13.11.1). Catalysed by catechol 1,2-dioxygenase: B0A89_14320.
  4-Fluorocatechol <=> 3-Fluoro-cis,cis-muconate. 4-Fluorocatechol + Oxygen <=> 3-Fluoro-cis,cis-muconate (R08115, EC 1.13.11.1). Catalysed by catechol 1,2-dioxygenase: B0A89_14320.
  3-Fluoro-cis,cis-muconate <=> 4-Fluoromuconolactone (R08116, EC 5.5.1.1). Catalysed by muconate cycloisomerase: B0A89_14310.
  3-Fluorobenzoate <=> 3-Fluorocyclohexadiene-cis,cis-1,2-diol-1-carboxylate. 3-Fluorobenzoate + NADH + Oxygen + H+ <=> 3-Fluorocyclohexadiene-cis,cis-1,2-diol-1-carboxylate + NAD+ (R08108, EC 1.14.12.10). Catalysed by benzoate/toluate 1,2-dioxygenase subunit alpha: B0A89_14325; benzoate/toluate 1,2-dioxygenase subunit beta: B0A89_14330; benzoate/toluate 1,2-dioxygenase reductase component: B0A89_14335.
  3-Fluorocyclohexadiene-cis,cis-1,2-diol-1-carboxylate <=> 3-Fluorocatechol. 3-Fluorocyclohexadiene-cis,cis-1,2-diol-1-carboxylate + NAD+ <=> 3-Fluorocatechol + NADH + CO2 + H+ (R08111, EC 1.3.1.25). Catalysed by dihydroxycyclohexadiene carboxylate dehydrogenase: benD.
  3-Fluorobenzoate <=> 5-Fluorocyclohexadiene-cis,cis-1,2-diol-1-carboxylate. 3-Fluorobenzoate + NADH + H+ + Oxygen <=> 5-Fluorocyclohexadiene-cis,cis-1,2-diol-1-carboxylate + NAD+ (R08109, EC 1.14.12.10). Catalysed by benzoate/toluate 1,2-dioxygenase subunit alpha: B0A89_14325; benzoate/toluate 1,2-dioxygenase subunit beta: B0A89_14330; benzoate/toluate 1,2-dioxygenase reductase component: B0A89_14335.
  5-Fluorocyclohexadiene-cis,cis-1,2-diol-1-carboxylate <=> 4-Fluorocatechol. 5-Fluorocyclohexadiene-cis,cis-1,2-diol-1-carboxylate + NAD+ <=> 4-Fluorocatechol + NADH + CO2 + H+ (R08112, EC 1.3.1.25). Catalysed by dihydroxycyclohexadiene carboxylate dehydrogenase: benD.
  4-Fluorobenzoate <=> 4-Fluorocyclohexadiene-cis,cis-1,2-diol-1-carboxylate. 4-Fluorobenzoate + NADH + H+ + Oxygen <=> 4-Fluorocyclohexadiene-cis,cis-1,2-diol-1-carboxylate + NAD+ (R08110, EC 1.14.12.10). Catalysed by benzoate/toluate 1,2-dioxygenase subunit alpha: B0A89_14325; benzoate/toluate 1,2-dioxygenase subunit beta: B0A89_14330; benzoate/toluate 1,2-dioxygenase reductase component: B0A89_14335.
  4-Fluorocyclohexadiene-cis,cis-1,2-diol-1-carboxylate <=> 4-Fluorocatechol. 4-Fluorocyclohexadiene-cis,cis-1,2-diol-1-carboxylate + NAD+ <=> 4-Fluorocatechol + NADH + CO2 + H+ (R08113, EC 1.3.1.25). Catalysed by dihydroxycyclohexadiene carboxylate dehydrogenase: benD.
  L-Fucono-1,5-lactone <=> L-Fuconate. L-Fucono-1,5-lactone + H2O <=> L-Fuconate (R10689, EC 3.1.1.120). Catalysed by L-fucono-1,5-lactonase: B0A89_08965.
  L-Fuconate <=> 2-Dehydro-3-deoxy-L-fuconate. L-Fuconate <=> 2-Dehydro-3-deoxy-L-fuconate + H2O (R03688, EC 4.2.1.68). Catalysed by L-fuconate dehydratase: B0A89_08940.
  2-Dehydro-3-deoxy-L-fuconate <=> 2,4-Diketo-3-deoxy-L-fuconate. 2-Dehydro-3-deoxy-L-fuconate + NAD+ <=> 2,4-Diketo-3-deoxy-L-fuconate + NADH + H+ (R10690, EC 1.1.1.434). Catalysed by 2-dehydro-3-deoxy-L-fuconate 4-dehydrogenase: B0A89_08970.
  Tetrachlorocatechol <=> Tetrachloro-cis,cis-muconate. Tetrachlorocatechol + Oxygen <=> Tetrachloro-cis,cis-muconate (R09134, EC 1.13.11.1). Catalysed by catechol 1,2-dioxygenase: B0A89_14320.
  beta-L-Fucopyranose <=> L-Fucono-1,5-lactone. beta-L-Fucopyranose + NADP+ <=> L-Fucono-1,5-lactone + NADPH + H+ (R13105, EC 1.1.1.435). Catalysed by L-fucose dehydrogenase: B0A89_08935.

Other genes on the map:
  B0A89_08930: ribose ABC transporter [K02431; EC 5.1.3.29]
  B0A89_04350: hypothetical protein [K04755]
  B0A89_11940: 2Fe-2S ferredoxin [K04755]
  B0A89_06430: 3-keto-5-aminohexanoate cleavage protein [K27848; EC 2.3.1.318]
  B0A89_14355: 3-keto-5-aminohexanoate cleavage protein [K27848; EC 2.3.1.318]

Modules complete in this genome:
  Pentose phosphate pathway, non-oxidative phase, fructose-6P => ribose-5P (M00007)
  Entner-Doudoroff pathway, glucose-6P => glyceraldehyde-3P + pyruvate (M00008)
  Ethylmalonyl pathway (M00373)
  Benzoate degradation, benzoate => catechol / methylbenzoate => methylcatechol (M00551)
  Catechol ortho-cleavage, catechol => 3-oxoadipate (M00568)
  CAM (Crassulacean acid metabolism), light (M00169)
